FNED7-bin-3 (celawson87/reverseEcology): Pyrimidine metabolism
Organism: an organism or community that the file does not name
37 reactions and 36 genes.
The model file names no subsystems; reactions are grouped by the subsystem or pathway that their identifiers have in BiGG, VMH, KEGG or MetaCyc, so a group may be only a fragment of its pathway.

reaction | equation | compartment | EC | gene rule | PMID
ATP:CMP phosphotransferase | ATP + CMP + H+ ⇌ ADP + CDP | cytosol | 2.7.4.14, 2.7.4.25 | FNED7-bin-3_CDS_4014 | -
2'-Deoxycytidine diphosphate:oxidized-thioredoxin 2'-oxidoreductase | CDP + trdrd → H2O + dCDP + trdox | cytosol | 1.17.4.1 | FNED7-bin-3_CDS_4067 or FNED7-bin-3_CDS_4068 | -
ATP dCDP phosphotransferase | ATP + dCDP ⇌ ADP + dCTP | cytosol | 2.7.4.6 | FNED7-bin-3_CDS_5109 | -
dCTP aminohydrolase | H2O + H+ + dCTP → NH3 + dUTP | cytosol | 3.5.4.13 | FNED7-bin-3_CDS_3002 | -
ATP dUDP phosphotransferase | ATP + dUDP ⇌ ADP + dUTP | cytosol | 2.7.4.6 | FNED7-bin-3_CDS_5109 | -
dUTP nucleotidohydrolase | H2O + dUTP → PPi + 2 H+ + dUMP | cytosol | 3.6.1.19, 3.6.1.23 | FNED7-bin-3_CDS_4718 or FNED7-bin-3_CDS_4600 | -
ATP:deoxyuridine 5'-phosphotransferase | ATP + Deoxyuridine ⇌ ADP + H+ + dUMP | cytosol | 2.7.1.21 | FNED7-bin-3_CDS_3513 | -
dCTP aminohydrolase (dUMP-forming) | 2 H2O + dCTP ⇌ PPi + NH3 + H+ + dUMP | cytosol | 3.5.4.30 | FNED7-bin-3_CDS_3463 | -
ATP dUMP phosphotransferase | ATP + H+ + dUMP ⇌ ADP + dUDP | cytosol | 2.7.4.4, 2.7.4.9 | FNED7-bin-3_CDS_4659 | -
ATP dCMP phosphotransferase | ATP + H+ + dCMP ⇌ ADP + dCDP | cytosol | 2.7.4.14, 2.7.4.25 | FNED7-bin-3_CDS_4014 | -
NADPH oxidized thioredoxin oxidoreductase | NADPH + H+ + trdox ⇌ NADP + trdrd | cytosol | 1.6.4.5, 1.8.1.9 | FNED7-bin-3_CDS_3146 or FNED7-bin-3_CDS_3074 or FNED7-bin-3_CDS_3269 | -
2 Deoxyuridine 5 diphosphate oxidized thioredoxin 2 oxidoreductase | UDP + trdrd → H2O + dUDP + trdox | cytosol | 1.17.4.1 | FNED7-bin-3_CDS_4067 or FNED7-bin-3_CDS_4068 | -
ATP CDP phosphotransferase | ATP + CDP ⇌ ADP + CTP | cytosol | 2.7.4.6 | FNED7-bin-3_CDS_5109 | -
UTP:ammonia ligase(ADP-forming) | ATP + NH3 + UTP ⇌ ADP + Phosphate + CTP + 2 H+ | cytosol | 6.3.4.2 | FNED7-bin-3_CDS_4006 or FNED7-bin-3_CDS_3550 | -
CTP aminohydrolase | H2O + CTP + H+ → NH3 + UTP | cytosol | 3.5.4.13 | FNED7-bin-3_CDS_3002 | -
UTP L glutamine amido ligase ADP forming | H2O + ATP + L-Glutamine + UTP → ADP + Phosphate + L-Glutamate + CTP + 2 H+ | cytosol | 6.3.4.2 | FNED7-bin-3_CDS_4006 or FNED7-bin-3_CDS_3550 | -
ATP UDP phosphotransferase | ATP + UDP ⇌ ADP + UTP | cytosol | 2.7.4.6 | FNED7-bin-3_CDS_5109 | -
Cytosine aminohydrolase | H2O + H+ + Cytosine → NH3 + Uracil | cytosol | 3.5.4.1 | FNED7-bin-3_CDS_4993 | -
uracil hydro lyase adding D ribose 5 phosphatepseudouridine 5 phosphate forming | Uracil + ribose-5-phosphate → H2O + Pseudouridine 5'-phosphate | cytosol | 3.2.-.-, 4.2.1.70 | (FNED7-bin-3_CDS_4887 and FNED7-bin-3_CDS_4285) or (FNED7-bin-3_CDS_2796 and FNED7-bin-3_CDS_4012) | -
UMP diphosphate phospho alpha D ribosyltransferase | Uracil + PRPP → PPi + H+ + UMP | cytosol | 2.4.2.9 | (FNED7-bin-3_CDS_4666 or FNED7-bin-3_CDS_3312) and FNED7-bin-3_CDS_4666 | -
ATP UMP phosphotransferase | ATP + H+ + UMP ⇌ ADP + UDP | cytosol | 2.7.4.14, 2.7.4.22, 2.7.4.4 | FNED7-bin-3_CDS_4293 or FNED7-bin-3_CDS_4659 | -
deoxyuridine:orthophosphate 2-deoxy-D-ribosyltransferase | Phosphate + Deoxyuridine ⇌ Uracil + deoxyribose-1-phosphate | cytosol | 2.4.2.1, 2.4.2.23, 2.4.2.3 | FNED7-bin-3_CDS_3455 | -
thymidine phosphate deoxy alpha D ribosyltransferase | Phosphate + Thymidine ⇌ Thymine + deoxyribose-1-phosphate | cytosol | 2.4.2.2, 2.4.2.4 | FNED7-bin-3_CDS_3462 | -
Orotidine 5 phosphate diphosphate phospho alpha D ribosyl transferase | PRPP + Orotate → PPi + H+ + Orotidylic acid | cytosol | 2.4.2.10 | FNED7-bin-3_CDS_2966 or FNED7-bin-3_CDS_2940 | -
orotidine 5 phosphate carboxy lyase UMP forming | H+ + Orotidylic acid → CO2 + UMP | cytosol | 4.1.1.23 | FNED7-bin-3_CDS_4660 | -
(S)-Dihydroorotate amidohydrolase | H2O + S-Dihydroorotate ⇌ H+ + N-Carbamoyl-L-aspartate | cytosol | 3.5.2.3 | FNED7-bin-3_CDS_4664 or FNED7-bin-3_CDS_5065 | -
ITP:cytidine 5'-phosphotransferase | ITP + Cytidine ⇌ CMP + H+ + IDP | cytosol | 2.7.1.48 | FNED7-bin-3_CDS_4014 | -
5-Methylcytosine aminohydrolase | H2O + H+ + 5-Methylcytosine → NH3 + Thymine | cytosol | 3.5.4.1 | FNED7-bin-3_CDS_4993 | -
hydrogen carbonate L glutamine amido ligase ADP forming carbamate phosphorylating | H2O + 2 ATP + L-Glutamine + H2CO3 → 2 ADP + Phosphate + L-Glutamate + 2 H+ + Carbamoylphosphate | cytosol | 6.3.5.5 | FNED7-bin-3_CDS_4661 and FNED7-bin-3_CDS_4662 | -
Carbamoyl-phosphate:L-aspartate carbamoyltransferase | L-Aspartate + Carbamoylphosphate → Phosphate + H+ + N-Carbamoyl-L-aspartate | cytosol | 2.1.3.2 | FNED7-bin-3_CDS_4665 | -
ATP:thymidine 5'-phosphotransferase | ATP + Thymidine ⇌ ADP + H+ + dTMP | cytosol | 2.7.1.21 | FNED7-bin-3_CDS_3513 | -
ATP:dTMP phosphotransferase | ATP + H+ + dTMP ⇌ ADP + dTDP | cytosol | 2.7.4.12, 2.7.4.13, 2.7.4.9 | FNED7-bin-3_CDS_3500 | -
ATP dTDP phosphotransferase | ATP + dTDP ⇌ ADP + TTP | cytosol | 2.7.4.6 | FNED7-bin-3_CDS_5109 | -
Deoxycytidine aminohydrolase | H2O + H+ + Deoxycytidine → NH3 + Deoxyuridine | cytosol | 3.5.4.14, 3.5.4.5 | FNED7-bin-3_CDS_3463 or FNED7-bin-3_CDS_4231 | -
5,6-Dihydrouracil amidohydrolase | H2O + Hydrouracil → H+ + 3-Ureidopropanoate | cytosol | 3.5.2.2 | FNED7-bin-3_CDS_5205 | -
Cytidine aminohydrolase | H2O + H+ + Cytidine → NH3 + Uridine | cytosol | 3.5.4.5 | FNED7-bin-3_CDS_3463 or FNED7-bin-3_CDS_4231 | -
5,6-Dihydrothymine amidohydrolase | H2O + Dihydrothymine → H+ + 3-Ureidoisobutyrate | cytosol | 3.5.2.2 | FNED7-bin-3_CDS_5205 | -